SRR9275157.asm1 (Gibbons-Lab/2021_microbiome_course_data): Amino Acid Metabolism
Organism: an organism or community that the file does not name
34 reactions and 24 genes.
The model file names no subsystems; reactions are grouped by the subsystem or pathway that their identifiers have in BiGG, VMH, KEGG or MetaCyc, so a group may be only a fragment of its pathway.

1. 2-Acetolactate methylmutase (2ACLMM)
   (S)-2-Acetolactate -> 2-Oxo-3-hydroxyisovalerate  (cytosol)
   Genes: k141_68_3

2. (R)-2,3-Dihydroxy-3-methylbutanoate:NADP+ oxidoreductase (KARA4)
   (R)-2,3-Dihydroxy-3-methylbutanoate + NADP+ <-> 2-Oxo-3-hydroxyisovalerate + H+ + NADPH  (cytosol)
   Genes: k141_68_3

3. 2 methylbutanal dehydrogenase acid forming (2MBALDH)
   2 methylbutyraldehyde + H2O + NAD+ <-> 2 methyl butanoic acid + 2 H+ + NADH  (cytosol)

4. Acetolactate synthase (ACLS_b), EC 2.2.1.6
   (S)-2-Acetolactate + Thiamine diphosphate <-> Hydroxy ethyl Thiamin diphosphate + Pyruvate  (cytosol)
   Genes: k141_68_6

5. O3-Acetyl-L-serine acetate-lyase (adding hydrogen sulfide) (ACSERHS)
   O-Acetyl-L-serine + Reduced thioredoxin + Thiosulfate -> Acetate + L-Cysteine + Sulfite + Oxidized thioredoxin + H+  (cytosol)
   Genes: k141_46_49

6. Aspartate transaminase (ASPTA4)
   2-Oxoglutarate + L-Cysteine -> L-Glutamate + Mercaptopyruvate  (cytosol)
   Genes: k141_33_4

7. L-alanine dehydrogenase (ALAD_L), EC 1.4.1.1
   L-Alanine + H2O + NAD+ -> H+ + NADH + Ammonium + Pyruvate  (cytosol)
   Genes: k141_157_35
   Rhea 18405, 18406; KEGG R00396; MetaNetX MNXR95687

8. Aspartate-semialdehyde dehydrogenase (ASAD_1)
   4-Phospho-L-aspartate + NADPH + H+ <-> L-Aspartate 4-semialdehyde + NADP+ + Phosphate  (cytosol)
   Genes: k141_69_51

9. Carboxyspermidine dehydrogenase (CSPMDDH), EC 1.5.1.43
   L-Aspartate 4-semialdehyde + H+ + NADPH + Putrescine -> Carboxyspermidine + H2O + NADP+  (cytosol)
   Genes: k141_129_30
   Rhea 34111, 34112; KEGG R09079; MetaNetX MNXR96936

10. Carboxynorspermidine decarboxylase (CSPMDDC), EC 4.1.1.96
   Carboxyspermidine + H+ -> CO2 + Spermidine  (cytosol)
   Genes: k141_174_1
   Rhea 34095, 34096; KEGG R09081; MetaNetX MNXR96935

11. Carbamoyl-phosphate synthase (glutamine-hydrolysing) (CBPS_1)
   2 ATP + L-Glutamine + H2O + Bicarbonate -> 2 ADP + Carbamoyl phosphate + L-Glutamate + 2 H+ + Phosphate  (cytosol)
   Genes: k141_58_2 and k141_58_3

12. Chorismate synthase (CHORS_1)
   5-O-(1-Carboxyvinyl)-3-phosphoshikimate -> Chorismate + Phosphate  (cytosol)
   Genes: k141_68_25

13. Cystathionine gamma-lyase (CYSGL)
   O-Acetyl-L-serine + L-Homocysteine -> Acetate + L-Cystathionine + H+  (cytosol)
   Genes: k141_160_38

14. Homocitrate synthase (HCITS)
   Acetyl-CoA + 2-Oxoglutarate + H2O + 2 H+ -> CoA + 2 Hydroxybutane 1 2 4 tricarboxylate C7H7O7  (cytosol)
   Genes: k141_151_1 or k141_151_4
   MetaNetX MNXR100572

15. 3-isopropylmalate dehydrogenase (IPMD_1)
   3-Carboxy-2-hydroxy-4-methylpentanoate + NAD+ -> (2S)-2-isopropyl-3-oxosuccinate + H+ + NADH  (cytosol)
   Genes: k141_151_5

16. (2S)-2-isopropyl-3-oxosuccinate decarboxylation (spontaneous) (IPMD2)
   (2S)-2-isopropyl-3-oxosuccinate + H+ -> 4-Methyl-2-oxopentanoate + CO2  (cytosol)

17. L-Aspartate 2-oxoglutarate aminotransferase (LASP2OA)
   L-Arogenate + Oxaloacetate <-> L-Aspartate + Prephenate + H+  (cytosol)
   Genes: k141_139_13

18. Argininosuccinate synthase, reversible (ARGSS2)
   L-Aspartate + ATP + L-Citrulline -> AMP + N(omega)-(L-Arginino)succinate + Diphosphate + H+  (cytosol)
   Genes: k141_63_46

19. LL-diaminopimelate aminotransferase (LDAPAT), EC 2.6.1.83
   LL-2,6-Diaminoheptanedioate + 2-Oxoglutarate -> L-Glutamate + H2O + H+ + 2,3,4,5-Tetrahydrodipicolinate  (cytosol)
   Genes: k141_58_10
   Rhea 23988, 23989; KEGG R07613; MetaNetX MNXR97144

20. L-Histidinol NAD oxidoreductase (LHISO)
   L-Histidinol + NAD+ -> H+ + L-Histidinal + NADH  (cytosol)
   Genes: k141_129_10

21. L-Histidinal NAD oxidoreductase (LHIST)
   H2O + L-Histidinal + NAD+ -> 2 H+ + L-Histidine + NADH  (cytosol)
   Genes: k141_129_10

22. Phosphoribosyl-ATP pyrophosphatase (PRATPP_1)
   H2O + 1-(5-Phosphoribosyl)-ATP -> Diphosphate + 1-(5-Phosphoribosyl)-AMP + H+  (cytosol)
   Genes: k141_75_10

23. Proline oxidase (L-proline, NADP) (PRO1y), EC 1.5.1.2
   NADP+ + L-Proline -> 1-Pyrroline-5-carboxylate + 2 H+ + NADPH  (cytosol)
   Genes: k141_133_31
   Rhea 14109, 14110; KEGG R01251; MetaNetX MNXR102302

24. 2 oxobutanoyl coa phosphotransacetylation (PTAILE)
   2-Methylbutanoyl-CoA + Phosphate -> 2 methylbutanoyl p + CoA  (cytosol)
   Genes: k141_135_136

25. 2 methylbutanoyl p acyl kinase (ACKILE)
   2 methylbutanoyl p + ADP -> 2 methyl butanoic acid + ATP  (cytosol)
   Genes: k141_135_137

26. Isovaleryl coa phosphotransacetylation (PTALEU)
   Isovaleryl-CoA + Phosphate -> CoA + Isovaleryl phosphate  (cytosol)
   Genes: k141_135_136

27. Isovaleryl p acyl kinase (ACKLEU)
   ADP + Isovaleryl phosphate -> 3 methylbutanoic acid + ATP  (cytosol)
   Genes: k141_135_137

28. Isobutyryl phosphotransacetylase (PTAVAL)
   Isobutyryl-CoA + Phosphate -> CoA + Isobutyryl phosphate  (cytosol)
   Genes: k141_135_136

29. Isobutyryl p acyl kinase (ACKVAL)
   ADP + Isobutyryl phosphate -> 2 methylpropanoic acid + ATP  (cytosol)
   Genes: k141_135_137

30. 2 methylpropanoic acid transport H symport (2MPAt6)
   2 methylpropanoic acid [cytosol] + H+ [cytosol] <-> 2 methylpropanoic acid [extracellular space] + H+ [extracellular space]

31. Phospho-threonine phosphatase (PTHRP)
   H2O + L-Threonine O-3-phosphate <-> Phosphate + L-Threonine  (cytosol)

32. PUTA3, EC 1.2.1.88, 1.5.1.12
   L-Glutamate 5-semialdehyde + H2O + NAD+ -> L-Glutamate + 2 H+ + NADH  (cytosol)
   Genes: k141_133_31
   Rhea 30235, 30236; KEGG R00245; MetaNetX MNXR103352

33. Shikimate kinase (SHKK_1)
   ATP + Shikimate -> ADP + Shikimate 5-phosphate + H+  (cytosol)
   Genes: k141_12_12

34. Phosphoserine:homoserine phosphotransferase (STPT1)
   L-Homoserine + O-Phospho-L-serine -> O-Phospho-L-homoserine + L-Serine  (cytosol)
   MetaNetX MNXR104599